Nucleotide metabolism - Amycolatopsis albispora
KEGG pathway aab01232
Organism: Amycolatopsis albispora (Prokaryotes > Bacteria > Actinomycetota > Amycolatopsis)
The steps and any description are KEGG's general ones. This genome's genes are matched to them by orthology.
Class: Pathway map

Deoxyribonucleotide biosynthesis, ADP/GDP/CDP/UDP => dATP/dGTP/dCTP/dUTP (module M00053, complete in this genome):
Step 1: ADP => dADP. dADP + Thioredoxin disulfide + H2O <=> Thioredoxin + ADP (R02017, EC 1.17.4.1). Catalysed by ribonucleoside-diphosphate reductase alpha chain: A4R43_05185, A4R43_16805; ribonucleoside-diphosphate reductase beta chain: A4R43_05180, A4R43_25855, A4R43_30080, A4R43_35335.
Step 2: dADP <=> dATP. ATP + dADP <=> ADP + dATP (R01137, EC 2.7.4.6). Catalysed by nucleoside-diphosphate kinase: A4R43_39205.
Step 3: New starting compound: GDP => dGDP. dGDP + Thioredoxin disulfide + H2O <=> GDP + Thioredoxin (R02019, EC 1.17.4.1). Catalysed by ribonucleoside-diphosphate reductase alpha chain: A4R43_05185, A4R43_16805; ribonucleoside-diphosphate reductase beta chain: A4R43_05180, A4R43_25855, A4R43_30080, A4R43_35335.
Step 4: dGDP <=> dGTP. ATP + dGDP <=> ADP + dGTP (R01857, EC 2.7.4.6). Catalysed by nucleoside-diphosphate kinase: A4R43_39205.
Step 5: New starting compound: CDP => dCDP. dCDP + Thioredoxin disulfide + H2O <=> Thioredoxin + CDP (R02024, EC 1.17.4.1). Catalysed by ribonucleoside-diphosphate reductase alpha chain: A4R43_05185, A4R43_16805; ribonucleoside-diphosphate reductase beta chain: A4R43_05180, A4R43_25855, A4R43_30080, A4R43_35335.
Step 6: dCDP <=> dCTP. ATP + dCDP <=> ADP + dCTP (R02326, EC 2.7.4.6). Catalysed by nucleoside-diphosphate kinase: A4R43_39205.
Step 7: New starting compound: UDP <=> dUDP. dUDP + Thioredoxin disulfide + H2O <=> Thioredoxin + UDP (R02018, EC 1.17.4.1). Catalysed by ribonucleoside-diphosphate reductase alpha chain: A4R43_05185, A4R43_16805; ribonucleoside-diphosphate reductase beta chain: A4R43_05180, A4R43_25855, A4R43_30080, A4R43_35335.
Step 8: dUDP <=> dUTP. ATP + dUDP <=> ADP + dUTP (R02331, EC 2.7.4.6). Catalysed by nucleoside-diphosphate kinase: A4R43_39205.

Pyrimidine deoxyribonucleotide biosynthesis, UDP => dTTP (module M00938, complete in this genome):
Step 1: UDP <=> dUDP. Reaction R02018 (A4R43_05185, A4R43_16805, A4R43_05180, A4R43_25855, A4R43_30080, A4R43_35335), as in step 7 of module M00053.
Step 2: dUDP <=> dUTP. Reaction R02331 (A4R43_39205), as in step 8 of module M00053.
Step 3: dUTP => dUMP. dUTP + H2O <=> dUMP + Diphosphate (R02100, EC 3.6.1.23). Catalysed by dUTP diphosphatase: A4R43_14055.
Step 4: dUMP => dTMP. dUMP + 5,10-Methylenetetrahydrofolate <=> Dihydrofolate + dTMP (R02101, EC 2.1.1.45). Catalysed by thymidylate synthase: A4R43_12935. Alternatively: 5,10-Methylenetetrahydrofolate + dUMP + NADPH + H+ <=> Tetrahydrofolate + dTMP + NADP+ (R06613, EC 2.1.1.148). Catalysed by thymidylate synthase (FAD): thyX (A4R43_41220).
Step 5: dTMP => dTDP. ATP + dTMP <=> ADP + dTDP (R02094, EC 2.7.4.9). Catalysed by dTMP kinase: A4R43_23240, A4R43_26955.
Step 6: dTDP <=> dTTP. ATP + dTDP <=> ADP + dTTP (R02093, EC 2.7.4.6). Catalysed by nucleoside-diphosphate kinase: A4R43_39205.

Pyrimidine ribonucleotide biosynthesis, UMP => UDP/UTP,CDP/CTP (module M00052, complete in this genome):
Step 1: UMP <=> UDP. ATP + UMP <=> ADP + UDP (R00158, EC 2.7.4.22). Catalysed by uridylate kinase: pyrH (A4R43_18385).
Step 2: UDP <=> UTP. ATP + UDP <=> ADP + UTP (R00156, EC 2.7.4.6). Catalysed by nucleoside-diphosphate kinase: A4R43_39205.
Step 3: UTP => CTP. ATP + UTP + Ammonia <=> ADP + Orthophosphate + CTP (R00571, EC 6.3.4.2). Catalysed by CTP synthase: A4R43_14205. Alternatively: ATP + UTP + L-Glutamine + H2O <=> ADP + Orthophosphate + CTP + L-Glutamate (R00573, EC 6.3.4.2). Catalysed by CTP synthase: A4R43_14205.
Step 4: CTP <=> CDP. ATP + CDP <=> ADP + CTP (R00570, EC 2.7.4.6). Catalysed by nucleoside-diphosphate kinase: A4R43_39205.

Adenine ribonucleotide degradation, AMP => Urate (module M00958, complete in this genome):
Step 1: AMP => IMP. Reaction R00181. No gene is listed for this step.
Step 2: IMP => Inosine. IMP + H2O <=> Inosine + Orthophosphate (R01126, EC 3.1.3.5). Catalysed by 5'-nucleotidase: A4R43_31250; 5'-nucleotidase: A4R43_25895; 5'/3'-nucleotidase: A4R43_05465.
Step 3: From the substrate of step 1: AMP => Adenosine. AMP + H2O <=> Adenosine + Orthophosphate (R00183, EC 3.1.3.5). Catalysed by 5'-nucleotidase: A4R43_31250; 5'-nucleotidase: A4R43_25895; 5'/3'-nucleotidase: A4R43_05465.
Step 4: Adenosine => Inosine. Adenosine + H2O <=> Inosine + Ammonia (R01560, EC 3.5.4.4). Catalysed by adenosine deaminase: A4R43_34785; purine-nucleoside/S-methyl-5'-thioadenosine phosphorylase / adenosine deaminase: A4R43_16505.
Step 5: Inosine <=> Hypoxanthine. Inosine + Orthophosphate <=> Hypoxanthine + alpha-D-Ribose 1-phosphate (R01863, EC 2.4.2.1). Catalysed by purine-nucleoside phosphorylase: A4R43_34955; purine-nucleoside/S-methyl-5'-thioadenosine phosphorylase / adenosine deaminase: A4R43_16505.
Step 6: Hypoxanthine => Xanthine. Hypoxanthine + NAD+ + H2O <=> Xanthine + NADH + H+ (R01768, EC 1.17.1.4). Catalysed by xanthine dehydrogenase YagR molybdenum-binding subunit: A4R43_02660, A4R43_03785, A4R43_06280; xanthine dehydrogenase YagS FAD-binding subunit: A4R43_02655, A4R43_03790, A4R43_06285; xanthine dehydrogenase YagT iron-sulfur-binding subunit: A4R43_00015, A4R43_02650, A4R43_06290.
Step 7: Xanthine => Urate. Xanthine + NAD+ + H2O <=> Urate + NADH + H+ (R02103, EC 1.17.1.4). Catalysed by xanthine dehydrogenase YagR molybdenum-binding subunit: A4R43_02660, A4R43_03785, A4R43_06280; xanthine dehydrogenase YagS FAD-binding subunit: A4R43_02655, A4R43_03790, A4R43_06285; xanthine dehydrogenase YagT iron-sulfur-binding subunit: A4R43_00015, A4R43_02650, A4R43_06290.

Adenine ribonucleotide biosynthesis, IMP => ADP,ATP (module M00049, complete in this genome):
Step 1: IMP => N6-(1,2-Dicarboxyethyl)-AMP. GTP + IMP + L-Aspartate <=> GDP + Orthophosphate + N6-(1,2-Dicarboxyethyl)-AMP (R01135, EC 6.3.4.4). Catalysed by adenylosuccinate synthase: A4R43_21260, A4R43_31655.
Step 2: N6-(1,2-Dicarboxyethyl)-AMP => AMP. N6-(1,2-Dicarboxyethyl)-AMP <=> Fumarate + AMP (R01083, EC 4.3.2.2). Catalysed by adenylosuccinate lyase: A4R43_31775.
Step 3: AMP <=> ADP. ATP + AMP <=> 2 ADP (R00127, EC 2.7.4.3). Catalysed by adenylate kinase: A4R43_33955.
Step 4: ADP <=> ATP. ATP + NDP <=> ADP + Nucleoside triphosphate (R00331, EC 2.7.4.6). Catalysed by nucleoside-diphosphate kinase: A4R43_39205.

Guanine ribonucleotide degradation, GMP => Urate (module M00959, complete in this genome):
Step 1: GMP => Guanosine. GMP + H2O <=> Guanosine + Orthophosphate (R01227, EC 3.1.3.5). Catalysed by 5'-nucleotidase: A4R43_31250; 5'-nucleotidase: A4R43_25895; 5'/3'-nucleotidase: A4R43_05465.
Step 2: Guanosine <=> Guanine. Guanosine + Orthophosphate <=> Guanine + alpha-D-Ribose 1-phosphate (R02147, EC 2.4.2.1). Catalysed by purine-nucleoside phosphorylase: A4R43_34955; purine-nucleoside/S-methyl-5'-thioadenosine phosphorylase / adenosine deaminase: A4R43_16505.
Step 3: Guanine => Xanthine. Guanine + H2O <=> Xanthine + Ammonia (R01676, EC 3.5.4.3). Catalysed by guanine deaminase: A4R43_06015.
Step 4: Xanthine => Urate. Reaction R02103 (A4R43_02660, A4R43_03785, A4R43_06280, A4R43_02655, A4R43_03790, A4R43_06285, A4R43_00015, A4R43_02650, A4R43_06290), as in step 7 of module M00958.

Guanine ribonucleotide biosynthesis, IMP => GDP,GTP (module M00050, partly present):
Step 1: IMP => Xanthosine 5'-phosphate. IMP + NAD+ + H2O <=> Xanthosine 5'-phosphate + NADH + H+ (R01130, EC 1.1.1.205). Catalysed by IMP dehydrogenase: A4R43_34345, A4R43_34350.
Step 2: Xanthosine 5'-phosphate => GMP. ATP + Xanthosine 5'-phosphate + Ammonia <=> AMP + Diphosphate + GMP (R01230, EC 6.3.5.2). Catalysed by GMP synthase (glutamine-hydrolysing): guaA (A4R43_34375). Alternatively: ATP + Xanthosine 5'-phosphate + L-Glutamine + H2O <=> AMP + Diphosphate + GMP + L-Glutamate (R01231, EC 6.3.5.2). Catalysed by GMP synthase (glutamine-hydrolysing): guaA.
Step 3: GMP <=> GDP. Reaction R00332. No gene is listed for this step.
Step 4: GDP <=> GTP. ATP + GDP <=> ADP + GTP (R00330, EC 2.7.4.6). Catalysed by nucleoside-diphosphate kinase: A4R43_39205.

Further reactions:
  Adenine <=> AMP. AMP + Diphosphate <=> Adenine + 5-Phospho-alpha-D-ribose 1-diphosphate (R00190, EC 2.4.2.7). Catalysed by adenine phosphoribosyltransferase: A4R43_04350.
  Hypoxanthine => IMP. IMP + Diphosphate <=> Hypoxanthine + 5-Phospho-alpha-D-ribose 1-diphosphate (R01132, EC 2.4.2.8). Catalysed by hypoxanthine phosphoribosyltransferase: A4R43_26845.
  GMP => IMP. IMP + Ammonia + NADP+ <=> GMP + NADPH + H+ (R01134, EC 1.7.1.7). Catalysed by GMP reductase: A4R43_23605.
  dGTP => Deoxyguanosine. dGTP + H2O <=> Deoxyguanosine + Triphosphate (R01856, EC 3.1.5.1). Catalysed by dGTPase: A4R43_05110, A4R43_39800.
  dGMP => Deoxyguanosine. dGMP + H2O <=> Deoxyguanosine + Orthophosphate (R01968, EC 3.1.3.5). Catalysed by 5'-nucleotidase: A4R43_31250; 5'-nucleotidase: A4R43_25895; 5'/3'-nucleotidase: A4R43_05465.
  Deoxyguanosine <=> Guanine. Deoxyguanosine + Orthophosphate <=> Guanine + 2-Deoxy-D-ribose 1-phosphate (R01969, EC 2.4.2.1). Catalysed by purine-nucleoside phosphorylase: A4R43_34955.
  Guanine => GMP. GMP + Diphosphate <=> Guanine + 5-Phospho-alpha-D-ribose 1-diphosphate (R01229, EC 2.4.2.8). Catalysed by hypoxanthine phosphoribosyltransferase: A4R43_26845.
  Cytosine => Uracil. Cytosine + H2O <=> Uracil + Ammonia (R00974, EC 3.5.4.1). Catalysed by cytosine/creatinine deaminase: A4R43_05265.
  Uracil => UMP. UMP + Diphosphate <=> Uracil + 5-Phospho-alpha-D-ribose 1-diphosphate (R00966, EC 2.4.2.9). Catalysed by uracil phosphoribosyltransferase: A4R43_34880; pyrimidine operon attenuation protein / uracil phosphoribosyltransferase: A4R43_04710.
  UMP => Uridine. UMP + H2O <=> Uridine + Orthophosphate (R00963, EC 3.1.3.5). Catalysed by 5'-nucleotidase: A4R43_31250; 5'-nucleotidase: A4R43_25895; 5'/3'-nucleotidase: A4R43_05465.
  Uridine <=> Uracil. Uridine + Orthophosphate <=> Uracil + alpha-D-Ribose 1-phosphate (R01876, EC 2.4.2.3). Catalysed by uridine phosphorylase: A4R43_35080.
  CMP => Cytidine. CMP + H2O <=> Cytidine + Orthophosphate (R00511, EC 3.1.3.5). Catalysed by 5'-nucleotidase: A4R43_31250; 5'-nucleotidase: A4R43_25895; 5'/3'-nucleotidase: A4R43_05465.
  Cytidine => Uridine. Cytidine + H2O <=> Uridine + Ammonia (R01878, EC 3.5.4.5). Catalysed by cytidine deaminase: A4R43_34770.
  dUMP => dUDP. ATP + dUMP <=> ADP + dUDP (R02098, EC 2.7.4.9). Catalysed by dTMP kinase: A4R43_23240, A4R43_26955.
  dUMP => Deoxyuridine. dUMP + H2O <=> Deoxyuridine + Orthophosphate (R02102, EC 3.1.3.5). Catalysed by 5'-nucleotidase: A4R43_31250; 5'-nucleotidase: A4R43_25895; 5'/3'-nucleotidase: A4R43_05465.
  Deoxyuridine => dUMP. ATP + Deoxyuridine <=> ADP + dUMP (R02099, EC 2.7.1.21). Catalysed by thymidine kinase: A4R43_08390.
  dCMP => Deoxycytidine. dCMP + H2O <=> Deoxycytidine + Orthophosphate (R01664, EC 3.1.3.5). Catalysed by 5'-nucleotidase: A4R43_31250; 5'-nucleotidase: A4R43_25895; 5'/3'-nucleotidase: A4R43_05465.
  Deoxycytidine => Deoxyuridine. Deoxycytidine + H2O <=> Deoxyuridine + Ammonia (R02485, EC 3.5.4.5). Catalysed by cytidine deaminase: A4R43_34770.
  dCTP => dUTP. dCTP + H2O <=> dUTP + Ammonia (R02325, EC 3.5.4.13). Catalysed by dCTP deaminase: A4R43_31290.
  dTMP => Thymidine. dTMP + H2O <=> Thymidine + Orthophosphate (R01569, EC 3.1.3.5). Catalysed by 5'-nucleotidase: A4R43_31250; 5'-nucleotidase: A4R43_25895; 5'/3'-nucleotidase: A4R43_05465.
  Thymidine => dTMP. ATP + Thymidine <=> ADP + dTMP (R01567, EC 2.7.1.21). Catalysed by thymidine kinase: A4R43_08390.
  Thymidine <=> Thymine. Thymidine + Orthophosphate <=> Thymine + 2-Deoxy-D-ribose 1-phosphate (R01570, EC 2.4.2.4). Catalysed by thymidine phosphorylase: A4R43_34775.
  dTTP => dTMP. dTTP + H2O <=> dTMP + Diphosphate (R11323, EC 3.6.1.-). Catalysed by nucleoside triphosphate pyrophosphatase: A4R43_35120.
  Adenosine <=> AMP. ATP + Adenosine <=> ADP + AMP (R00185, EC 2.7.1.20). Catalysed by adenosine kinase: A4R43_17755, A4R43_40920.
  Adenosine <=> Adenine. Adenosine + Orthophosphate <=> Adenine + alpha-D-Ribose 1-phosphate (R01561, EC 2.4.2.1). Catalysed by purine-nucleoside phosphorylase: A4R43_34955; purine-nucleoside/S-methyl-5'-thioadenosine phosphorylase / adenosine deaminase: A4R43_16505.
  Xanthine => Xanthosine 5'-phosphate. Xanthosine 5'-phosphate + Diphosphate <=> Xanthine + 5-Phospho-alpha-D-ribose 1-diphosphate (R02142, EC 2.4.2.8). Catalysed by hypoxanthine phosphoribosyltransferase: A4R43_26845.
  Xanthosine 5'-phosphate => Xanthosine. Xanthosine 5'-phosphate + H2O <=> Xanthosine + Orthophosphate (R02719, EC 3.1.3.5). Catalysed by 5'-nucleotidase: A4R43_31250; 5'-nucleotidase: A4R43_25895; 5'/3'-nucleotidase: A4R43_05465.
  Xanthosine <=> Xanthine. Xanthosine + Orthophosphate <=> Xanthine + alpha-D-Ribose 1-phosphate (R02297, EC 2.4.2.1). Catalysed by purine-nucleoside phosphorylase: A4R43_34955.
  UTP => UMP. UTP + H2O <=> UMP + Diphosphate (R00662, EC 3.6.1.-). Catalysed by nucleoside triphosphate pyrophosphatase: A4R43_35120.
  CTP => CMP. CTP + H2O <=> CMP + Diphosphate (R00515, EC 3.6.1.-). Catalysed by nucleoside triphosphate pyrophosphatase: A4R43_35120.
  XTP => Xanthosine 5'-phosphate. XTP + H2O <=> Xanthosine 5'-phosphate + Diphosphate (R02720, EC 3.6.1.66). Catalysed by XTP/dITP diphosphohydrolase: A4R43_36380.
  dIDP <=> dITP. ATP + dIDP <=> ADP + dITP (R03530, EC 2.7.4.6). Catalysed by nucleoside-diphosphate kinase: A4R43_39205.
  dITP => 2'-Deoxyinosine 5'-phosphate. dITP + H2O <=> 2'-Deoxyinosine 5'-phosphate + Diphosphate (R03531, EC 3.6.1.66). Catalysed by XTP/dITP diphosphohydrolase: A4R43_36380.
  2'-Deoxyinosine 5'-phosphate => Deoxyinosine. 2'-Deoxyinosine 5'-phosphate + H2O <=> Deoxyinosine + Orthophosphate (R12958, EC 3.1.3.5). Catalysed by 5'-nucleotidase: A4R43_31250; 5'-nucleotidase: A4R43_25895; 5'/3'-nucleotidase: A4R43_05465.
  Deoxyinosine <=> Hypoxanthine. Deoxyinosine + Orthophosphate <=> Hypoxanthine + 2-Deoxy-D-ribose 1-phosphate (R02748, EC 2.4.2.1). Catalysed by purine-nucleoside phosphorylase: A4R43_34955.
  IDP <=> ITP. ATP + IDP <=> ADP + ITP (R00722, EC 2.7.4.6). Catalysed by nucleoside-diphosphate kinase: A4R43_39205.
  dAMP <=> dADP. ATP + dAMP <=> ADP + dADP (R01547, EC 2.7.4.3). Catalysed by adenylate kinase: A4R43_33955.
  dAMP => Deoxyadenosine. dAMP + H2O <=> Deoxyadenosine + Orthophosphate (R02088, EC 3.1.3.5). Catalysed by 5'-nucleotidase: A4R43_31250; 5'-nucleotidase: A4R43_25895; 5'/3'-nucleotidase: A4R43_05465.
  Deoxyadenosine => Deoxyinosine. Deoxyadenosine + H2O <=> Deoxyinosine + Ammonia (R02556, EC 3.5.4.4). Catalysed by adenosine deaminase: A4R43_34785.
  Deoxyadenosine <=> Adenine. Deoxyadenosine + Orthophosphate <=> Adenine + 2-Deoxy-D-ribose 1-phosphate (R02557, EC 2.4.2.1). Catalysed by purine-nucleoside phosphorylase: A4R43_34955.

Modules complete in this genome:
  Adenine ribonucleotide biosynthesis, IMP => ADP,ATP (M00049)
  Pyrimidine ribonucleotide biosynthesis, UMP => UDP/UTP,CDP/CTP (M00052)
  Deoxyribonucleotide biosynthesis, ADP/GDP/CDP/UDP => dATP/dGTP/dCTP/dUTP (M00053)
  Pyrimidine deoxyribonucleotide biosynthesis, UDP => dTTP (M00938)
  Guanine ribonucleotide degradation, GMP => Urate (M00959)
  Adenine ribonucleotide degradation, AMP => Urate (M00958)
